AGORA 1.03 Bacteroides graminisolvens DSM 19988: Alanine and aspartate metabolism
Organism: Bacteroides graminisolvens DSM 19988
9 reactions and 13 genes.

- L-alanine + Water + Nicotinamide adenine dinucleotide ⇌ proton + Nicotinamide adenine dinucleotide - reduced + Ammonium + pyruvate in the cytosol. Alanine dehydrogenase (EC 1.4.1.1), encoded by g.207058.CDS.1938.
- L-alanine ⇌ D-alanine in the cytosol. Alanine Racemase (EC 5.1.1.1), encoded by g.207058.CDS.28.
- 2 D-alanine + ATP → ADP + D-Alanyl-D-alanine + proton + hydrogenphosphate in the cytosol. D-alanine--D-alanine ligase (EC 6.3.2.4), encoded by unknown gene.
- N(omega)-(L-Arginino)succinate ⇌ L-argininium(1+) + Fumarate in the cytosol. Argininosuccinate Lyase (EC 4.3.2.1), encoded by g.207058.CDS.115.
- L-aspartate(1-) + ATP + L-citrulline ⇌ AMP + N(omega)-(L-Arginino)succinate + proton + Diphosphate in the cytosol. argininosuccinate synthase, reversible, encoded by g.207058.CDS.900.
- L-aspartate(1-) + ATP + L-glutamine + Water → AMP + L-asparagine + L-glutamate(1-) + proton + Diphosphate in the cytosol. Asparagine Synthase (Glutamine-Hydrolysing) (EC 6.3.5.4), encoded by g.207058.CDS.1313.
- L-asparagine + Water → L-aspartate(1-) + Ammonium in the cytosol. L-Asparagine Amidohydrolase / Cyanoamino Acid Metabolism / Nitrogen Metabolism Ec:3.5.1.1 Ec:3.5.1.38, encoded by g.207058.CDS.1286 or g.207058.CDS.664.
- L-aspartate(1-) + ATP + Ammonium → AMP + L-asparagine + proton + Diphosphate in the cytosol. asparagine synthetase (EC 6.3.1.1, 6.3.5.4), encoded by g.207058.CDS.1042.
- 2-Oxoglutarate + L-aspartate(1-) ⇌ L-glutamate(1-) + Oxaloacetate in the cytosol. Aspartate Transaminase (EC 2.6.1.1), encoded by g.207058.CDS.1463 or g.207058.CDS.1971 or g.207058.CDS.1889 or g.207058.CDS.257 or g.207058.CDS.687.